AGORA2 Salmonella enterica subsp enterica serovar Muenchen str 2009K 0951: Glycerophospholipid metabolism (part 2 of 2)
Organism: Salmonella enterica subsp enterica serovar Muenchen str 2009K 0951
202 reactions and 67 genes.

- H+ + Phosphatidylserine (14-methyl-hexadecanoyl, anteiso-C17) → CO2 + Phosphatidylethanolamine (14-methyl-hexadecanoyl, anteiso-C17) in the cytosol. anteisoheptadecanoyl-phosphatidylserine decarboxylase (EC 4.1.1.65), encoded by WP_021294395.1 or L097_RS00660.
- Glycerol 3-phosphate + H+ + fa1coa,Iso-C14:0 CoA Isotetradecanoyl-CoA → 1-isotetradecanoyl-sn-glycerol 3-phosphate (12-methyl-tridecanoyl, iso-C14) + CoA in the cytosol. isotetradecanoyl-glycerol-3-phosphate O-acyltransferase (EC 2.3.1.15), encoded by (L097_RS04470 or WP_001272784.1) or (L097_RS02630 and L097_RS23725).
- 1-isotetradecanoyl-sn-glycerol 3-phosphate (12-methyl-tridecanoyl, iso-C14) + fa1coa,Iso-C14:0 CoA Isotetradecanoyl-CoA → CoA + H+ + 1,2-diisotetradecanoyl-sn-glycerol 3-phosphate (12-methyl-tridecanoyl, iso-C14) in the cytosol. isotetradecanoyl-1-acylglycerol-3-phosphate O-acyltransferase (EC 2.3.1.51), encoded by WP_000965730.1 or L097_RS02800.
- CTP + H+ + 1,2-diisotetradecanoyl-sn-glycerol 3-phosphate (12-methyl-tridecanoyl, iso-C14) → CDP-1,2-diisotetradecanoylglycerol (12-methyl-tridecanoyl, iso-C14) + Diphosphate in the cytosol. isotetradecanoyl-phosphatidate cytidylyltransferase (EC 2.7.7.41), encoded by WP_000922422.1 or L097_RS17740.
- CDP-1,2-diisotetradecanoylglycerol (12-methyl-tridecanoyl, iso-C14) + Glycerol 3-phosphate → CMP + H+ + Phosphatidylglycerophosphate (12-methyltridecanoyl, iso-C14) in the cytosol. isotetradecanoyl-CDPdiacylglycerolsn-glycerol-3-phosphate 3-phosphatidyltransferase (EC 2.7.8.5), encoded by L097_RS13995 or WP_001160192.1.
- H2O + Phosphatidylglycerophosphate (12-methyltridecanoyl, iso-C14) → Phosphatidylglycerol (12-methyltridecanoyl, iso-C14) + phosphate in the cytosol. isotetradecanoyl-Phosphatidylglycerophosphate phosphohydrolase (EC 3.1.3.27), encoded by (WP_000154063.1 or L097_RS09450) or (L097_RS13455 or WP_000948636.1).
- CDP-1,2-diisotetradecanoylglycerol (12-methyl-tridecanoyl, iso-C14) + L-serine → CMP + H+ + Phosphatidylserine (12-methyl-tridecanoyl, iso-C14) in the cytosol. isotetradecanoyl-CDPdiacylglycerol-serine O-phosphatidyltransferase (EC 2.7.8.8), encoded by L097_RS04200.
- H+ + Phosphatidylserine (12-methyl-tridecanoyl, iso-C14) → CO2 + Phosphatidylethanolamine (12-methyl-tridecanoyl, iso-C14) in the cytosol. isotetradecanoyl-phosphatidylserine decarboxylase (EC 4.1.1.65), encoded by L097_RS00660 or WP_021294395.1.
- Glycerol 3-phosphate + H+ + fa3coa,Iso-C15:0 CoA Isopentadecanoyl-CoA → 1-isopentadecanoyl-sn-glycerol 3-phosphate (13-methyl-tetradecanoyl, iso-C15) + CoA in the cytosol. isopentadecanoyl-glycerol-3-phosphate O-acyltransferase (EC 2.3.1.15), encoded by (L097_RS04470 or WP_001272784.1) or (L097_RS23725 and L097_RS02630).
- 1-isopentadecanoyl-sn-glycerol 3-phosphate (13-methyl-tetradecanoyl, iso-C15) + fa3coa,Iso-C15:0 CoA Isopentadecanoyl-CoA → CoA + H+ + 1,2-diisopentadecanoyl-sn-glycerol 3-phosphate (13-methyl-tetradecanoyl, iso-C15) in the cytosol. isopentadecanoyl-1-acylglycerol-3-phosphate O-acyltransferase (EC 2.3.1.51), encoded by WP_000965730.1 or L097_RS02800.
- CTP + H+ + 1,2-diisopentadecanoyl-sn-glycerol 3-phosphate (13-methyl-tetradecanoyl, iso-C15) → CDP-1,2-diisopentadecanoylglycerol (13-methyl-tetradecanoyl, iso-C15) + Diphosphate in the cytosol. isopentadecanoyl-phosphatidate cytidylyltransferase (EC 2.7.7.41), encoded by WP_000922422.1 or L097_RS17740.
- CDP-1,2-diisopentadecanoylglycerol (13-methyl-tetradecanoyl, iso-C15) + Glycerol 3-phosphate → CMP + H+ + Phosphatidylglycerophosphate (13-methyltetradecanoyl, iso-C15) in the cytosol. isopentadecanoyl-CDPdiacylglycerolsn-glycerol-3-phosphate 3-phosphatidyltransferase (EC 2.7.8.5), encoded by L097_RS13995 or WP_001160192.1.
- H2O + Phosphatidylglycerophosphate (13-methyltetradecanoyl, iso-C15) → Phosphatidylglycerol (13-methyltetradecanoyl, iso-C15) + phosphate in the cytosol. isopentadecanoyl-Phosphatidylglycerophosphate phosphohydrolase (EC 3.1.3.27), encoded by (WP_000154063.1 or L097_RS09450) or (WP_000948636.1 or L097_RS13455).
- CDP-1,2-diisopentadecanoylglycerol (13-methyl-tetradecanoyl, iso-C15) + L-serine → CMP + H+ + Phosphatidylserine (13-methyl-tetradecanoyl, iso-C15) in the cytosol. isopentadecanoyl-CDPdiacylglycerol-serine O-phosphatidyltransferase (EC 2.7.8.8), encoded by L097_RS04200.
- H+ + Phosphatidylserine (13-methyl-tetradecanoyl, iso-C15) → CO2 + Phosphatidylethanolamine (13-methyl-tetradecanoyl, iso-C15) in the cytosol. isopentadecanoyl-phosphatidylserine decarboxylase (EC 4.1.1.65), encoded by L097_RS00660 or WP_021294395.1.
- Glycerol 3-phosphate + H+ + fa6coa,Iso-C16:0 CoA Isohexadecanoyl-CoA → 1-isohexadecanoyl-sn-glycerol 3-phosphate (14-methyl-pentadecanoyl, iso-C16) + CoA in the cytosol. isohexadecanoyl-glycerol-3-phosphate O-acyltransferase (EC 2.3.1.15), encoded by (WP_001272784.1 or L097_RS04470) or (L097_RS23725 and L097_RS02630).
- 1-isohexadecanoyl-sn-glycerol 3-phosphate (14-methyl-pentadecanoyl, iso-C16) + fa6coa,Iso-C16:0 CoA Isohexadecanoyl-CoA → CoA + H+ + 1,2-diisohexadecanoyl-sn-glycerol 3-phosphate (14-methyl-pentadecanoyl, iso-C16) in the cytosol. isohexadecanoyl-1-acylglycerol-3-phosphate O-acyltransferase (EC 2.3.1.51), encoded by WP_000965730.1 or L097_RS02800.
- CTP + H+ + 1,2-diisohexadecanoyl-sn-glycerol 3-phosphate (14-methyl-pentadecanoyl, iso-C16) → CDP-1,2-diisohexadecanoylglycerol (14-methyl-pentadecanoyl, iso-C16) + Diphosphate in the cytosol. isohexadecanoyl-phosphatidate cytidylyltransferase (EC 2.7.7.41), encoded by WP_000922422.1 or L097_RS17740.
- CDP-1,2-diisohexadecanoylglycerol (14-methyl-pentadecanoyl, iso-C16) + Glycerol 3-phosphate → CMP + H+ + Phosphatidylglycerophosphate (14-methylpentadecanoyl, iso-C16) in the cytosol. isohexadecanoyl-CDPdiacylglycerolsn-glycerol-3-phosphate 3-phosphatidyltransferase (EC 2.7.8.5), encoded by L097_RS13995 or WP_001160192.1.
- H2O + Phosphatidylglycerophosphate (14-methylpentadecanoyl, iso-C16) → Phosphatidylglycerol (14-methylpentadecanoyl, iso-C16) + phosphate in the cytosol. isohexadecanoyl-Phosphatidylglycerophosphate phosphohydrolase (EC 3.1.3.27), encoded by (WP_000154063.1 or L097_RS09450) or (WP_000948636.1 or L097_RS13455).
- CDP-1,2-diisohexadecanoylglycerol (14-methyl-pentadecanoyl, iso-C16) + L-serine → CMP + H+ + Phosphatidylserine (14-methyl-pentadecanoyl, iso-C16) in the cytosol. isohexadecanoyl-CDPdiacylglycerol-serine O-phosphatidyltransferase (EC 2.7.8.8), encoded by L097_RS04200.
- H+ + Phosphatidylserine (14-methyl-pentadecanoyl, iso-C16) → CO2 + Phosphatidylethanolamine (14-methyl-pentadecanoyl, iso-C16) in the cytosol. isohexadecanoyl-phosphatidylserine decarboxylase (EC 4.1.1.65), encoded by L097_RS00660 or WP_021294395.1.
- Glycerol 3-phosphate + fa11coa, Iso-C17:0 CoA Isoheptadecanoyl-CoA → 1-isoheptadecanoyl-sn-glycerol 3-phosphate (15-methyl-hexadecanoyl, iso-C17) + CoA in the cytosol. isoheptadecanoyl-glycerol-3-phosphate O-acyltransferase (EC 2.3.1.15), encoded by (WP_001272784.1 or L097_RS04470) or (L097_RS23725 and L097_RS02630).
- 1-isoheptadecanoyl-sn-glycerol 3-phosphate (15-methyl-hexadecanoyl, iso-C17) + fa11coa, Iso-C17:0 CoA Isoheptadecanoyl-CoA → CoA + 1,2-diisoheptadecanoyl-sn-glycerol 3-phosphate (15-methyl-hexadecanoyl, iso-C17) in the cytosol. isoheptadecanoyl-1-acylglycerol-3-phosphate O-acyltransferase (EC 2.3.1.51), encoded by WP_000965730.1 or L097_RS02800.
- CTP + H+ + 1,2-diisoheptadecanoyl-sn-glycerol 3-phosphate (15-methyl-hexadecanoyl, iso-C17) → CDP-1,2-diisoheptadecanoylglycerol (15-methyl-hexadecanoyl, iso-C17) + Diphosphate in the cytosol. isoheptadecanoyl-phosphatidate cytidylyltransferase (EC 2.7.7.41), encoded by WP_000922422.1 or L097_RS17740.
- CDP-1,2-diisoheptadecanoylglycerol (15-methyl-hexadecanoyl, iso-C17) + Glycerol 3-phosphate → CMP + H+ + Phosphatidylglycerophosphate (15-methyl-hexadecanoyl, iso-C17) in the cytosol. isoheptadecanoyl-CDPdiacylglycerolsn-glycerol-3-phosphate 3-phosphatidyltransferase (EC 2.7.8.5), encoded by WP_001160192.1 or L097_RS13995.
- H2O + Phosphatidylglycerophosphate (15-methyl-hexadecanoyl, iso-C17) → Phosphatidylglycerol (15-methyl-hexadecanoyl, iso-C17) + phosphate in the cytosol. isoheptadecanoyl-Phosphatidylglycerophosphate phosphohydrolase (EC 3.1.3.27), encoded by (L097_RS09450 or WP_000154063.1) or (L097_RS13455 or WP_000948636.1).
- CDP-1,2-diisoheptadecanoylglycerol (15-methyl-hexadecanoyl, iso-C17) + L-serine → CMP + H+ + Phosphatidylserine (15-methyl-hexadecanoyl, iso-C17) in the cytosol. isoheptadecanoyl-CDPdiacylglycerol-serine O-phosphatidyltransferase (EC 2.7.8.8), encoded by L097_RS04200.
- H+ + Phosphatidylserine (15-methyl-hexadecanoyl, iso-C17) → CO2 + Phosphatidylethanolamine (15-methyl-hexadecanoyl, iso-C17) in the cytosol. isoheptadecanoyl-phosphatidylserine decarboxylase (EC 4.1.1.65), encoded by L097_RS00660 or WP_021294395.1.
- Glycerol 3-phosphate + NAD+ ⇌ Dihydroxyacetone phosphate + H+ + NADH in the cytosol. Glycerol-3-Phosphate Dehydrogenase (NAD) (EC 1.1.1.94), encoded by L097_RS02150 or L097_RS02150.
- Dihydroxyacetone phosphate + H2O → glycerone + phosphate in the cytosol. Alkaline Phosphatase (EC 3.1.3.1), encoded by WP_020437379.1 or WP_000217910.1.
- Acyl coenzyme A + Dihydroxyacetone phosphate ⇌ 1-acylglycerone 3-phosphate(2-) + CoA + H+ in the cytosol. Acyl-CoA:glycerone-phosphate O-acyltransferase, encoded by L097_RS04745 or WP_001122767.1.
- Glycerol 3-phosphate + NADP+ → Dihydroxyacetone phosphate + H+ + NADPH in the cytosol. glycerol-3-phosphate dehydrogenase (NADP) (EC 1.1.1.94), encoded by L097_RS02150 or L097_RS02150.
- Glycerol 3-phosphate + Ubiquinone-8 → Dihydroxyacetone phosphate + Ubiquinol-8 in the cytosol. glycerol-3-phosphate dehydrogenase (ubiquinone-8) (EC 1.1.99.5), encoded by WP_000448180.1.
- Glycerol 3-phosphate + Menaquinone 8 → Dihydroxyacetone phosphate + Menaquinol 8 in the cytosol. glycerol-3-phosphate dehydrogenase (menaquinone-8) (EC 1.1.99.5), encoded by L097_RS06605 or (L097_RS19355 and (WP_000667152.1 or L097_RS19360)).
- 2-Demethylmenaquinone 8 + Glycerol 3-phosphate → 2-Demethylmenaquinol 8 + Dihydroxyacetone phosphate in the cytosol. glycerol-3-phosphate dehydrogenase (demethylmenaquinone-8) (EC 1.1.99.5), encoded by L097_RS06605 or ((L097_RS19360 or WP_000667152.1) and L097_RS19355).
- FAD + Glycerol 3-phosphate → Dihydroxyacetone phosphate + FADH2 in the cytosol. glycerol 3 phosphate dehydrogenase FAD irreversible, encoded by (WP_000667152.1 or L097_RS19360) or L097_RS06605 or L097_RS19355 or WP_000448180.1.
- CDP-1,2-ditetradecanoylglycerol + L-serine → CMP + H+ + phosphatidylserine (ditetradecanoyl, n-C14:0) in the cytosol. Phosphatidylserine syntase (n-C14:0) (EC 2.7.8.8), encoded by L097_RS04200.
- H+ + phosphatidylserine (ditetradecanoyl, n-C14:0) → CO2 + phosphatidylethanolamine (ditetradecanoyl, n-C14:0) in the cytosol. Phosphatidylserine decarboxylase (n-C14:0) (EC 4.1.1.65), encoded by WP_021294395.1 or L097_RS00660.
- N-Acyl-L-amino acid + H2O ⇌ R total + H+ + L-2-Amino acid in the cytosol. N-Acyl-L-amino-acid amidohydrolase, encoded by WP_001277825.1.
- ATP + CoA + Pimelate → AMP + Pimeloyl-CoA + Diphosphate in the cytosol. 6-carboxyhexanoate-CoA ligase (EC 6.2.1.14), no gene assigned.
- 1,2-Diacyl-sn-glycerol (didodecanoyl, n-C12:0) + ATP → ADP + H+ + 1,2-didodecanoyl-sn-glycerol 3-phosphate in the cytosol. diacylglycerol kinase (n-C12:0) (EC 2.7.1.107), encoded by WP_000002900.1 or L097_RS04465.
- 1,2-Diacyl-sn-glycerol (ditetradecanoyl, n-C14:0) + ATP → ADP + H+ + 1,2-ditetradecanoyl-sn-glycerol 3-phosphate in the cytosol. diacylglycerol kinase (n-C14:0) (EC 2.7.1.107), encoded by WP_000002900.1 or L097_RS04465.
- 1,2-Diacyl-sn-glycerol (ditetradec-7-enoyl, n-C14:1) + ATP → ADP + H+ + 1,2-ditetradec-7-enoyl-sn-glycerol 3-phosphate in the cytosol. diacylglycerol kinase (n-C14:1) (EC 2.7.1.107), encoded by WP_000002900.1 or L097_RS04465.
- 1,2-Diacyl-sn-glycerol (dihexadecanoyl, n-C16:0) + ATP → ADP + H+ + 1,2-dihexadecanoyl-sn-glycerol 3-phosphate in the cytosol. diacylglycerol kinase (n-C16:0) (EC 2.7.1.107), encoded by WP_000002900.1 or L097_RS04465.
- 1,2-Diacyl-sn-glycerol (dihexadec-9-enoyl, n-C16:1) + ATP → ADP + H+ + 1,2-dihexadec-9-enoyl-sn-glycerol 3-phosphate in the cytosol. diacylglycerol kinase (n-C16:1) (EC 2.7.1.107), encoded by L097_RS04465 or WP_000002900.1.
- 1,2-Diacyl-sn-glycerol (dioctadecanoyl, n-C18:0) + ATP → ADP + H+ + 1,2-dioctadecanoyl-sn-glycerol 3-phosphate in the cytosol. diacylglycerol kinase (n-C18:0) (EC 2.7.1.107), encoded by WP_000002900.1 or L097_RS04465.
- 1,2-Diacyl-sn-glycerol (dioctadec-11-enoyl, n-C18:1) + ATP → ADP + H+ + 1,2-dioctadec-11-enoyl-sn-glycerol 3-phosphate in the cytosol. diacylglycerol kinase (n-C18:1) (EC 2.7.1.107), encoded by WP_000002900.1 or L097_RS04465.
- (2-Aminoethyl)phosphonate + CTP + H+ → CMP-2-aminoethylphosphonate + Diphosphate in the cytosol. Ethanolamine-Phosphate Cytidylyltransferase (EC 2.7.7.14), encoded by L097_RS21940.
- sn-Glycero-3-phosphocholine + H2O → Choline + Glycerol 3-phosphate + H+ in the cytosol. Glycerophosphodiester Phosphodiesterase (Glycerophosphocholine) (EC 3.1.4.2, 3.1.4.46), encoded by (L097_RS06735 or WP_000858952.1 or WP_000073542.1) or L097_RS19345.
- Choline + NADP+ ⇌ betaine aldehyde + H+ + NADPH in the cytosol. Choline dehydrogenase (NADP), encoded by L097_RS11120 or L097_RS25605 or WP_000152557.1 or L097_RS13645 or WP_020437909.1 or WP_000864928.1.
- cholesterol + Phosphatidylcholine → lysophosphatidylcholine + cholesterol ester in the cytosol. Phosphatidylcholine:Sterol O-Acyltransferase (EC 2.3.1.43), encoded by L097_RS18555 or WP_024154356.1.
- 2-Acyl-Sn-Glycero-3-Phosphocholine ⇌ lysophosphatidylcholine in the cytosol. Lysolecithin 2,3-acylmutase, encoded by L097_RS16225 or WP_001738907.1.
- 1,2-Dianteisoheptadecanoyl-sn-glycerol + ATP → ADP + H+ + 1,2-dianteisoheptadecanoyl-sn-glycerol 3-phosphate (14-methyl-hexadecanoyl, anteiso-C17) in the cytosol. anteisoheptadecanoyl-Diacylglycerol kinase (EC 2.7.1.107), encoded by L097_RS04465 or WP_000002900.1.
- 1,2-Dianteisopentadecanoyl-sn-glycerol + ATP → ADP + H+ + 1,2-dianteisopentadecanoyl-sn-glycerol 3-phosphate (12-methyl-tetradecanoyl, anteiso-C15) in the cytosol. anteisopentadecanoyl-Diacylglycerol kinase (EC 2.7.1.107), encoded by WP_000002900.1 or L097_RS04465.
- 1,2-Diisoheptadecanoyl-sn-glycerol + ATP → ADP + H+ + 1,2-diisoheptadecanoyl-sn-glycerol 3-phosphate (15-methyl-hexadecanoyl, iso-C17) in the cytosol. isoheptadecanoyl-Diacylglycerol kinase (EC 2.7.1.107), encoded by WP_000002900.1 or L097_RS04465.
- 1,2-Diisohexadecanoyl-sn-glycerol + ATP → ADP + H+ + 1,2-diisohexadecanoyl-sn-glycerol 3-phosphate (14-methyl-pentadecanoyl, iso-C16) in the cytosol. isohexadecanoyl-Diacylglycerol kinase (EC 2.7.1.107), encoded by L097_RS04465 or WP_000002900.1.
- 1,2-Diisopentadecanoyl-sn-glycerol + ATP → ADP + H+ + 1,2-diisopentadecanoyl-sn-glycerol 3-phosphate (13-methyl-tetradecanoyl, iso-C15) in the cytosol. isopentadecanoyl-Diacylglycerol kinase (EC 2.7.1.107), encoded by WP_000002900.1 or L097_RS04465.
- 1,2-Diisotetradecanoyl-sn-glycerol + ATP → ADP + H+ + 1,2-diisotetradecanoyl-sn-glycerol 3-phosphate (12-methyl-tridecanoyl, iso-C14) in the cytosol. isotetradecanoyl-Diacylglycerol kinase (EC 2.7.1.107), encoded by WP_000002900.1 or L097_RS04465.
- 1-Acyl-sn-glycero-3-phosphoethanolamine (n-C12:0) + H2O → laurate + sn-Glycero-3-phosphoethanolamine + H+ in the cytosol. Lysophospholipase L1 (2-acylglycerophosphoethanolamine, n-C12:0) (EC 3.1.1.5), encoded by WP_000487685.1 or L097_RS12205.
- sn-Glycero-3-phosphoethanolamine + H2O → Ethanolamine + Glycerol 3-phosphate + H+ in the cytosol. Glycerophosphodiester phosphodiesterase (Glycerophosphoethanolamine) (EC 3.1.4.46), encoded by (L097_RS06735 or WP_000073542.1 or WP_000858952.1) or L097_RS19345.
- 1-Acyl-sn-glycero-3-phosphoethanolamine (n-C14:0) + H2O → sn-Glycero-3-phosphoethanolamine + H+ + tetradecanoate (n-C14:0) in the cytosol. Lysophospholipase L1 (2-acylglycerophosphoethanolamine, n-C14:0) (EC 3.1.1.5), encoded by WP_000487685.1 or L097_RS12205.
- 1-Acyl-sn-glycero-3-phosphoethanolamine (n-C14:1) + H2O → sn-Glycero-3-phosphoethanolamine + H+ + tetradecenoate (n-C14:1) in the cytosol. Lysophospholipase L1 (2-acylglycerophosphoethanolamine, n-C14:1) (EC 3.1.1.5), encoded by WP_000487685.1 or L097_RS12205.
- 1-Acyl-sn-glycero-3-phosphoethanolamine (n-C16:0) + H2O → sn-Glycero-3-phosphoethanolamine + H+ + Hexadecanoate (n-C16:0) in the cytosol. Lysophospholipase L1 (2-acylglycerophosphoethanolamine, n-C16:0) (EC 3.1.1.5), encoded by WP_000487685.1 or L097_RS12205.
- 1-Acyl-sn-glycero-3-phosphoethanolamine (n-C16:1) + H2O → sn-Glycero-3-phosphoethanolamine + H+ + Hexadecenoate (n-C16:1) in the cytosol. Lysophospholipase L1 (2-acylglycerophosphoethanolamine, n-C16:1) (EC 3.1.1.5), encoded by WP_000487685.1 or L097_RS12205.
- 1-Acyl-sn-glycero-3-phosphoethanolamine (n-C18:0) + H2O → sn-Glycero-3-phosphoethanolamine + H+ + octadecanoate (n-C18:0) in the cytosol. Lysophospholipase L1 (2-acylglycerophosphoethanolamine, n-C18:0) (EC 3.1.1.5), encoded by L097_RS12205 or WP_000487685.1.
- 1-Acyl-sn-glycero-3-phosphoethanolamine (n-C18:1) + H2O → sn-Glycero-3-phosphoethanolamine + H+ + octadecenoate (n-C18:1) in the cytosol. Lysophospholipase L1 (2-acylglycerophosphoethanolamine, n-C18:1) (EC 3.1.1.5), encoded by WP_000487685.1 or L097_RS12205.
- 1-Acyl-sn-glycero-3-phosphoglycerol (n-C12:0) + H2O → laurate + Glycerophosphoglycerol + H+ in the cytosol. Lysophospholipase L1 (2-acylglycerophosphoglycerol, n-C12:0) (EC 3.1.1.5), encoded by WP_000487685.1 or L097_RS12205.
- Glycerophosphoglycerol + H2O → Glycerol 3-phosphate + Glycerol + H+ in the cytosol. Glycerophosphodiester phosphodiesterase (Glycerophosphoglycerol) (EC 3.1.4.46), encoded by (L097_RS06735 or WP_000858952.1 or WP_000073542.1) or L097_RS19345.
- 1-Acyl-sn-glycero-3-phosphoglycerol (n-C14:0) + H2O → Glycerophosphoglycerol + H+ + tetradecanoate (n-C14:0) in the cytosol. Lysophospholipase L1 (2-acylglycerophosphoglycerol, n-C14:0) (EC 3.1.1.5), encoded by L097_RS12205 or WP_000487685.1.
- 1-Acyl-sn-glycero-3-phosphoglycerol (n-C14:1) + H2O → Glycerophosphoglycerol + H+ + tetradecenoate (n-C14:1) in the cytosol. Lysophospholipase L1 (2-acylglycerophosphoglycerol, n-C14:1) (EC 3.1.1.5), encoded by WP_000487685.1 or L097_RS12205.
- 1-Acyl-sn-glycero-3-phosphoglycerol (n-C16:0) + H2O → Glycerophosphoglycerol + H+ + Hexadecanoate (n-C16:0) in the cytosol. Lysophospholipase L1 (2-acylglycerophosphoglycerol, n-C16:0) (EC 3.1.1.5), encoded by WP_000487685.1 or L097_RS12205.
- 1-Acyl-sn-glycero-3-phosphoglycerol (n-C16:1) + H2O → Glycerophosphoglycerol + H+ + Hexadecenoate (n-C16:1) in the cytosol. Lysophospholipase L1 (2-acylglycerophosphoglycerol, n-C16:1) (EC 3.1.1.5), encoded by WP_000487685.1 or L097_RS12205.
- 1-Acyl-sn-glycero-3-phosphoglycerol (n-C18:0) + H2O → Glycerophosphoglycerol + H+ + octadecanoate (n-C18:0) in the cytosol. Lysophospholipase L1 (2-acylglycerophosphoglycerol, n-C18:0) (EC 3.1.1.5), encoded by WP_000487685.1 or L097_RS12205.
- 1-Acyl-sn-glycero-3-phosphoglycerol (n-C18:1) + H2O → Glycerophosphoglycerol + H+ + octadecenoate (n-C18:1) in the cytosol. Lysophospholipase L1 (2-acylglycerophosphoglycerol, n-C18:1) (EC 3.1.1.5), encoded by WP_000487685.1 or L097_RS12205.
- 2-dodecanoyl-sn-glycerol 3-phosphate + H2O → laurate + Glycerol 3-phosphate + 2 H+ in the cytosol. Lysophospholipase L2 (2-acylglycerophosphotidate, n-C12:0) (EC 3.1.1.5), encoded by WP_000487685.1 or L097_RS12205.
- 2-tetradecanoyl-sn-glycerol 3-phosphate + H2O → Glycerol 3-phosphate + 2 H+ + tetradecanoate (n-C14:0) in the cytosol. Lysophospholipase L2 (2-acylglycerophosphotidate, n-C14:0) (EC 3.1.1.5), encoded by L097_RS12205 or WP_000487685.1.
- 2-tetradec-7-enoyl-sn-glycerol 3-phosphate + H2O → Glycerol 3-phosphate + 2 H+ + tetradecenoate (n-C14:1) in the cytosol. Lysophospholipase L2 (2-acylglycerophosphotidate, n-C14:1) (EC 3.1.1.5), encoded by WP_000487685.1 or L097_RS12205.
- 2-hexadecanoyl-sn-glycerol 3-phosphate + H2O → Glycerol 3-phosphate + 2 H+ + Hexadecanoate (n-C16:0) in the cytosol. Lysophospholipase L2 (2-acylglycerophosphotidate, n-C16:0) (EC 3.1.1.5), encoded by WP_000487685.1 or L097_RS12205.
- 2-hexadec-9-enoyl-sn-glycerol 3-phosphate + H2O → Glycerol 3-phosphate + 2 H+ + Hexadecenoate (n-C16:1) in the cytosol. Lysophospholipase L2 (2-acylglycerophosphotidate, n-C16:1) (EC 3.1.1.5), encoded by L097_RS12205 or WP_000487685.1.
- 2-octadecanoyl-sn-glycerol 3-phosphate + H2O → Glycerol 3-phosphate + 2 H+ + octadecanoate (n-C18:0) in the cytosol. Lysophospholipase L2 (2-acylglycerophosphotidate, n-C18:0) (EC 3.1.1.5), encoded by WP_000487685.1 or L097_RS12205.
- 2-octadec-11-enoyl-sn-glycerol 3-phosphate + H2O → Glycerol 3-phosphate + 2 H+ + octadecenoate (n-C18:1) in the cytosol. Lysophospholipase L2 (2-acylglycerophosphotidate, n-C18:1) (EC 3.1.1.5), encoded by L097_RS12205 or WP_000487685.1.
- 2-Acyl-sn-glycero-3-phosphoethanolamine (n-C12:0) + H2O → laurate + sn-Glycero-3-phosphoethanolamine + H+ in the cytosol. Lysophospholipase L2 (2-acylglycerophosphoethanolamine, n-C12:0) (EC 3.1.1.5), encoded by WP_000487685.1 or L097_RS12205.
- 2-Acyl-sn-glycero-3-phosphoethanolamine (n-C14:0) + H2O → sn-Glycero-3-phosphoethanolamine + H+ + tetradecanoate (n-C14:0) in the cytosol. Lysophospholipase L2 (2-acylglycerophosphoethanolamine, n-C14:0) (EC 3.1.1.5), encoded by WP_000487685.1 or L097_RS12205.
- 2-Acyl-sn-glycero-3-phosphoethanolamine (n-C14:1) + H2O → sn-Glycero-3-phosphoethanolamine + H+ + tetradecenoate (n-C14:1) in the cytosol. Lysophospholipase L2 (2-acylglycerophosphoethanolamine, n-C14:1) (EC 3.1.1.5), encoded by WP_000487685.1 or L097_RS12205.
- 2-Acyl-sn-glycero-3-phosphoethanolamine (n-C16:0) + H2O → sn-Glycero-3-phosphoethanolamine + H+ + Hexadecanoate (n-C16:0) in the cytosol. Lysophospholipase L2 (2-acylglycerophosphoethanolamine, n-C16:0) (EC 3.1.1.5), encoded by WP_000487685.1 or L097_RS12205.
- 2-Acyl-sn-glycero-3-phosphoethanolamine (n-C16:1) + H2O → sn-Glycero-3-phosphoethanolamine + H+ + Hexadecenoate (n-C16:1) in the cytosol. Lysophospholipase L2 (2-acylglycerophosphoethanolamine, n-C16:1) (EC 3.1.1.5), encoded by WP_000487685.1 or L097_RS12205.
- 2-Acyl-sn-glycero-3-phosphoethanolamine (n-C18:0) + H2O → sn-Glycero-3-phosphoethanolamine + H+ + octadecanoate (n-C18:0) in the cytosol. Lysophospholipase L2 (2-acylglycerophosphoethanolamine, n-C18:0) (EC 3.1.1.5), encoded by L097_RS12205 or WP_000487685.1.
- 2-Acyl-sn-glycero-3-phosphoethanolamine (n-C18:1) + H2O → sn-Glycero-3-phosphoethanolamine + H+ + octadecenoate (n-C18:1) in the cytosol. Lysophospholipase L2 (2-acylglycerophosphoethanolamine, n-C18:1) (EC 3.1.1.5), encoded by L097_RS12205 or WP_000487685.1.
- 2-Acyl-sn-glycero-3-phosphoglycerol (n-C12:0) + H2O → laurate + Glycerophosphoglycerol + H+ in the cytosol. Lysophospholipase L2 (2-acylglycerophosphoglycerol, n-C12:0) (EC 3.1.1.5), encoded by WP_000487685.1 or L097_RS12205.
- 2-Acyl-sn-glycero-3-phosphoglycerol (n-C14:0) + H2O → Glycerophosphoglycerol + H+ + tetradecanoate (n-C14:0) in the cytosol. Lysophospholipase L2 (2-acylglycerophosphoglycerol, n-C14:0) (EC 3.1.1.5), encoded by WP_000487685.1 or L097_RS12205.
- 2-Acyl-sn-glycero-3-phosphoglycerol (n-C14:1) + H2O → Glycerophosphoglycerol + H+ + tetradecenoate (n-C14:1) in the cytosol. Lysophospholipase L2 (2-acylglycerophosphoglycerol, n-C14:1) (EC 3.1.1.5), encoded by L097_RS12205 or WP_000487685.1.
- 2-Acyl-sn-glycero-3-phosphoglycerol (n-C16:0) + H2O → Glycerophosphoglycerol + H+ + Hexadecanoate (n-C16:0) in the cytosol. Lysophospholipase L2 (2-acylglycerophosphoglycerol, n-C16:0) (EC 3.1.1.5), encoded by L097_RS12205 or WP_000487685.1.
- 2-Acyl-sn-glycero-3-phosphoglycerol (n-C16:1) + H2O → Glycerophosphoglycerol + H+ + Hexadecenoate (n-C16:1) in the cytosol. Lysophospholipase L2 (2-acylglycerophosphoglycerol, n-C16:1) (EC 3.1.1.5), encoded by WP_000487685.1 or L097_RS12205.
- 2-Acyl-sn-glycero-3-phosphoglycerol (n-C18:0) + H2O → Glycerophosphoglycerol + H+ + octadecanoate (n-C18:0) in the cytosol. Lysophospholipase L2 (2-acylglycerophosphoglycerol, n-C18:0) (EC 3.1.1.5), encoded by L097_RS12205 or WP_000487685.1.
- 2-Acyl-sn-glycero-3-phosphoglycerol (n-C18:1) + H2O → Glycerophosphoglycerol + H+ + octadecenoate (n-C18:1) in the cytosol. Lysophospholipase L2 (2-acylglycerophosphoglycerol, n-C18:1) (EC 3.1.1.5), encoded by WP_000487685.1 or L097_RS12205.
- N-methylethanolaminium phosphate(1-) + CTP + H+ ⇌ CDP-N-methylethanolamine + Diphosphate in the cytosol. CTP:N-methylethanolamine-phosphate cytidylyltransferase, encoded by WP_000741643.1 or L097_RS07770.
- H2O + Serine phosphoethanolamine ⇌ O-phosphonatoethanaminium(1-) + H+ + L-serine in the cytosol. Serine-phosphoethanolamine ethanolaminephosphohydrolase, encoded by L097_RS02750.
- CTP + O-phosphonatoethanaminium(1-) + H+ → CDP-ethanolamine(1-) + Diphosphate in the cytosol. Phosphoethanolamine Cytidyltransferase (EC 2.7.7.14), encoded by L097_RS21940.
- 1-alkyl 2-acylglycerol + CDP-ethanolamine(1-) + H+ → 1-alkyl 2-acylglycerol 3-phosphoethanolamine + CMP + H2O in the cytosol. Alkyl Acylglycerol Phosphoethanolamine Transferase, encoded by L097_RS17245 or WP_021294370.1.